A KEGG organism pathway
Organism: Francisella persica (Prokaryotes > Bacteria > other Gammaproteobacteria > Francisella)
Projected from a reference pathway through KEGG orthologs, so not all of it need apply to this organism.

## Reaction sequence 1
1. D-Fructose 6-phosphate + D-Glyceraldehyde 3-phosphate <=> D-Erythrose 4-phosphate + D-Xylulose 5-phosphate (R01067, EC 2.2.1.1). Catalysed by transketolase: ACH24_01245.
2. D-Erythrose 4-phosphate + D-Fructose 6-phosphate <=> Sedoheptulose 7-phosphate + D-Glyceraldehyde 3-phosphate. Sedoheptulose 7-phosphate + D-Glyceraldehyde 3-phosphate <=> D-Erythrose 4-phosphate + D-Fructose 6-phosphate (R08575, EC 2.2.1.2). Catalysed by transaldolase: ACH24_02185.
3. Sedoheptulose 7-phosphate + D-Glyceraldehyde 3-phosphate <=> D-Ribose 5-phosphate + D-Xylulose 5-phosphate (R01641, EC 2.2.1.1). Catalysed by transketolase: ACH24_01245.
4. D-Xylulose 5-phosphate <=> D-Ribulose 5-phosphate. D-Ribulose 5-phosphate <=> D-Xylulose 5-phosphate (R01529, EC 5.1.3.1). Catalysed by ribulose-phosphate 3-epimerase: ACH24_04110.
5. D-Ribulose 5-phosphate <=> D-Ribose 5-phosphate. D-Ribose 5-phosphate <=> D-Ribulose 5-phosphate (R01056, EC 5.3.1.6). Catalysed by ribose 5-phosphate isomerase A: ACH24_03930.

## Reaction sequence 2
1. Acetyl-CoA <=> Acetyl phosphate. Acetyl-CoA + Orthophosphate <=> CoA + Acetyl phosphate (R00230, EC 2.3.1.8). Catalysed by phosphate acetyltransferase: ACH24_05835.
2. Acetyl phosphate <=> Acetate. ATP + Acetate <=> ADP + Acetyl phosphate (R00315, EC 2.7.2.1). Catalysed by acetate kinase: ACH24_05840.

## Reaction sequence 3 (genes listed for only part of it)
1. CO2 + D-Ribulose 1,5-bisphosphate <=> 3-Phospho-D-glycerate. Reaction R00024. No gene is listed for this step.
2. 3-Phospho-D-glycerate <=> 3-Phospho-D-glyceroyl phosphate. ATP + 3-Phospho-D-glycerate <=> ADP + 3-Phospho-D-glyceroyl phosphate (R01512, EC 2.7.2.3). Catalysed by phosphoglycerate kinase: ACH24_01255.
3. 3-Phospho-D-glyceroyl phosphate <=> D-Glyceraldehyde 3-phosphate. D-Glyceraldehyde 3-phosphate + Orthophosphate + NAD+ <=> 3-Phospho-D-glyceroyl phosphate + NADH + H+ (R01061, EC 1.2.1.12). Catalysed by glyceraldehyde 3-phosphate dehydrogenase (phosphorylating): ACH24_01250.
4. D-Glyceraldehyde 3-phosphate <=> Glycerone phosphate (R01015, EC 5.3.1.1). Catalysed by triosephosphate isomerase (TIM): ACH24_06750.
5. D-Glyceraldehyde 3-phosphate + Glycerone phosphate <=> D-Fructose 1,6-bisphosphate. D-Fructose 1,6-bisphosphate <=> Glycerone phosphate + D-Glyceraldehyde 3-phosphate (R01068, EC 4.1.2.13). Catalysed by fructose-bisphosphate aldolase, class II: ACH24_01265.
6. D-Fructose 1,6-bisphosphate <=> D-Fructose 6-phosphate. D-Fructose 1,6-bisphosphate + H2O <=> D-Fructose 6-phosphate + Orthophosphate (R00762, EC 3.1.3.11). Catalysed by fructose-1,6-bisphosphatase II: glpX (ACH24_05075).
7. D-Fructose 6-phosphate + D-Glyceraldehyde 3-phosphate <=> D-Erythrose 4-phosphate + D-Xylulose 5-phosphate. Reaction R01067 (ACH24_01245), as in step 1 of reaction sequence 1.
8. D-Erythrose 4-phosphate + Glycerone phosphate <=> Sedoheptulose 1,7-bisphosphate. Sedoheptulose 1,7-bisphosphate <=> Glycerone phosphate + D-Erythrose 4-phosphate (R01829, EC 4.1.2.13). Catalysed by fructose-bisphosphate aldolase, class II: ACH24_01265.
9. From the product of step 7: D-Erythrose 4-phosphate + D-Fructose 6-phosphate <=> Sedoheptulose 7-phosphate + D-Glyceraldehyde 3-phosphate. Reaction R08575 (ACH24_02185), as in step 2 of reaction sequence 1.
10. From the product of step 8: Sedoheptulose 1,7-bisphosphate <=> Sedoheptulose 7-phosphate. Reaction R01845. No gene is listed for this step.
11. Sedoheptulose 7-phosphate + D-Glyceraldehyde 3-phosphate <=> D-Ribose 5-phosphate + D-Xylulose 5-phosphate. Reaction R01641 (ACH24_01245), as in step 3 of reaction sequence 1.
12. D-Ribose 5-phosphate <=> D-Ribulose 5-phosphate. Reaction R01056 (ACH24_03930), as in step 5 of reaction sequence 1.
13. From the product of step 11: D-Xylulose 5-phosphate <=> D-Ribulose 5-phosphate. Reaction R01529 (ACH24_04110), as in step 4 of reaction sequence 1.
14. D-Ribulose 5-phosphate <=> D-Ribulose 1,5-bisphosphate. Reaction R01523. No gene is listed for this step.

## Reaction sequence 4 (genes listed for only part of it)
1. Acetyl-CoA <=> Pyruvate. Reaction R01196 or R10866. No gene is listed for this step.
2. Pyruvate <=> Phosphoenolpyruvate. ATP + Pyruvate + Orthophosphate <=> AMP + Phosphoenolpyruvate + Diphosphate (R00206, EC 2.7.9.1). Catalysed by pyruvate, orthophosphate dikinase: ACH24_06100.
3. Phosphoenolpyruvate <=> Oxaloacetate. Reaction R00345. No gene is listed for this step.
4. Oxaloacetate <=> (S)-Malate. (S)-Malate + NAD+ <=> Oxaloacetate + NADH + H+ (R00342, EC 1.1.1.37). Catalysed by malate dehydrogenase: ACH24_02640.
5. (S)-Malate <=> Fumarate. (S)-Malate <=> Fumarate + H2O (R01082, EC 4.2.1.2). Catalysed by fumarate hydratase, class I: ACH24_04955; fumarate hydratase, class II: fumC (ACH24_05425).
6. Fumarate <=> Succinate. Quinone + Succinate <=> Hydroquinone + Fumarate (R02164, EC 1.3.5.1). Catalysed by succinate dehydrogenase flavoprotein subunit: sdhA (ACH24_06720); succinate dehydrogenase iron-sulfur subunit: sdhB (ACH24_06725); succinate dehydrogenase cytochrome b subunit: ACH24_06710; succinate dehydrogenase membrane anchor subunit: ACH24_06715.
7. Succinate <=> Succinyl-CoA. ATP + Succinate + CoA <=> ADP + Orthophosphate + Succinyl-CoA (R00405, EC 6.2.1.5). Catalysed by succinyl-CoA synthetase alpha subunit: ACH24_01835; succinyl-CoA synthetase beta subunit: sucC (ACH24_01840).
8. Succinyl-CoA <=> 2-Oxoglutarate. Reaction R01197. No gene is listed for this step.
9. 2-Oxoglutarate <=> Isocitrate. Isocitrate + NADP+ <=> 2-Oxoglutarate + CO2 + NADPH + H+ (R00267, EC 1.1.1.42). Catalysed by isocitrate dehydrogenase: ACH24_00740.
10. Isocitrate <=> cis-Aconitate. Isocitrate <=> cis-Aconitate + H2O (R01900, EC 4.2.1.3). Catalysed by aconitate hydratase: ACH24_00010.
11. cis-Aconitate <=> Citrate. Citrate <=> cis-Aconitate + H2O (R01325, EC 4.2.1.3). Catalysed by aconitate hydratase: ACH24_00010.
12. Citrate <=> (3S)-Citryl-CoA. Reaction R01322. No gene is listed for this step.
13. (3S)-Citryl-CoA <=> Oxaloacetate + Acetyl-CoA. Reaction R00354. No gene is listed for this step.

## Reaction sequence 5 (genes listed for only part of it)
1. beta-D-Glucose 6-phosphate <=> D-Glucono-1,5-lactone 6-phosphate. Reaction R02736 or R10907. No gene is listed for this step.
2. D-Glucono-1,5-lactone 6-phosphate <=> 6-Phospho-D-gluconate. Reaction R02035. No gene is listed for this step.
3. 6-Phospho-D-gluconate <=> D-Ribulose 5-phosphate. Reaction R01528 or R10221. No gene is listed for this step.
4. D-Ribulose 5-phosphate <=> D-Xylulose 5-phosphate. Reaction R01529 (ACH24_04110), as in step 4 of reaction sequence 1.
5. From the product of step 3: D-Ribulose 5-phosphate <=> D-Ribose 5-phosphate. Reaction R01056 (ACH24_03930), as in step 5 of reaction sequence 1.
6. D-Ribose 5-phosphate + D-Xylulose 5-phosphate <=> Sedoheptulose 7-phosphate + D-Glyceraldehyde 3-phosphate. Reaction R01641 (ACH24_01245), as in step 3 of reaction sequence 1.
7. Sedoheptulose 7-phosphate + D-Glyceraldehyde 3-phosphate <=> D-Erythrose 4-phosphate + D-Fructose 6-phosphate. Reaction R08575 (ACH24_02185), as in step 2 of reaction sequence 1.
8. D-Erythrose 4-phosphate + D-Xylulose 5-phosphate <=> D-Fructose 6-phosphate + D-Glyceraldehyde 3-phosphate. Reaction R01067 (ACH24_01245), as in step 1 of reaction sequence 1.
9. D-Fructose 6-phosphate <=> alpha-D-Glucose 6-phosphate. alpha-D-Glucose 6-phosphate <=> D-Fructose 6-phosphate (R13199, EC 5.3.1.9). Catalysed by glucose-6-phosphate isomerase: pgi (ACH24_03050).
10. alpha-D-Glucose 6-phosphate <=> beta-D-Glucose 6-phosphate (R02739, EC 5.3.1.9). Catalysed by glucose-6-phosphate isomerase: pgi.

## Further reactions
Acetyl-CoA <=> Malonyl-CoA. ATP + Acetyl-CoA + HCO3- <=> ADP + Orthophosphate + Malonyl-CoA (R00742, EC 6.4.1.2). Catalysed by acetyl-CoA carboxylase, biotin carboxylase subunit: ACH24_01745; acetyl-CoA carboxylase carboxyl transferase subunit alpha: ACH24_00475; acetyl-CoA carboxylase carboxyl transferase subunit beta: ACH24_05185; acetyl-CoA carboxylase biotin carboxyl carrier protein: ACH24_01740.
Oxaloacetate + Acetyl-CoA <=> Citrate. Citrate + CoA <=> Acetyl-CoA + H2O + Oxaloacetate (R00351, EC 2.3.3.1). Catalysed by citrate synthase: gltA (ACH24_06705).
Isocitrate <=> Oxalosuccinate. Isocitrate + NADP+ <=> Oxalosuccinate + NADPH + H+ (R01899, EC 1.1.1.42). Catalysed by isocitrate dehydrogenase: ACH24_00740.
Oxalosuccinate <=> 2-Oxoglutarate. Oxalosuccinate <=> 2-Oxoglutarate + CO2 (R00268, EC 1.1.1.42). Catalysed by isocitrate dehydrogenase: ACH24_00740.
2-Oxoglutarate <=> L-Glutamate. L-Glutamate + NADP+ + H2O <=> 2-Oxoglutarate + Ammonia + NADPH + H+ (R00248, EC 1.4.1.4). Catalysed by glutamate dehydrogenase (NADP+): ACH24_00395.
5-Oxopentanoate <=> Glutarate. 5-Oxopentanoate + NAD+ + H2O <=> Glutarate + NADH + H+ (R02401, EC 1.2.1.20). Catalysed by succinate-semialdehyde dehydrogenase / glutarate-semialdehyde dehydrogenase: gabD (ACH24_05830).
Glycine <=> L-Serine. 5,10-Methylenetetrahydrofolate + Glycine + H2O <=> Tetrahydrofolate + L-Serine (R00945, EC 2.1.2.1). Catalysed by glycine hydroxymethyltransferase: glyA (ACH24_04275).
2-Phospho-D-glycerate <=> Phosphoenolpyruvate. 2-Phospho-D-glycerate <=> Phosphoenolpyruvate + H2O (R00658, EC 4.2.1.11). Catalysed by enolase 1/2/3: ACH24_03225.
10-Formyltetrahydrofolate <=> 5,10-Methenyltetrahydrofolate. 5,10-Methenyltetrahydrofolate + H2O <=> 10-Formyltetrahydrofolate + H+ (R01655, EC 3.5.4.9). Catalysed by methylenetetrahydrofolate dehydrogenase (NADP+) / methenyltetrahydrofolate cyclohydrolase: ACH24_04715.
5,10-Methenyltetrahydrofolate <=> 5,10-Methylenetetrahydrofolate. 5,10-Methylenetetrahydrofolate + NADP+ <=> 5,10-Methenyltetrahydrofolate + NADPH (R01220, EC 1.5.1.5). Catalysed by methylenetetrahydrofolate dehydrogenase (NADP+) / methenyltetrahydrofolate cyclohydrolase: ACH24_04715.
(2R)-3-Sulfolactate <=> 3-Sulfopyruvate. (2R)-3-Sulfolactate + NAD+ <=> 3-Sulfopyruvate + NADH + H+ (R07136, EC 1.1.1.37). Catalysed by malate dehydrogenase: ACH24_02640.
Oxaloacetate <=> Phosphoenolpyruvate. ATP + Oxaloacetate <=> ADP + Phosphoenolpyruvate + CO2 (R00341, EC 4.1.1.49). Catalysed by phosphoenolpyruvate carboxykinase (ATP): ACH24_01625.
(Z)-But-2-ene-1,2,3-tricarboxylate <=> (2S,3R)-3-Hydroxybutane-1,2,3-tricarboxylate. (2S,3R)-3-Hydroxybutane-1,2,3-tricarboxylate <=> (Z)-But-2-ene-1,2,3-tricarboxylate + H2O (R04425, EC 4.2.1.99). Catalysed by aconitate hydratase A / 2-methylisocitrate dehydratase: ACH24_00010.
Pyruvate <=> Phosphoenolpyruvate. ATP + Pyruvate <=> ADP + Phosphoenolpyruvate (R00200, EC 2.7.1.40). Catalysed by pyruvate kinase: ACH24_01260.
Pyruvate <=> Acetyl-CoA. Pyruvate + CoA + NAD+ <=> Acetyl-CoA + CO2 + NADH + H+ (R00209, EC 1.2.1.104). Catalysed by pyruvate dehydrogenase E1 component: aceE (ACH24_00545); dihydrolipoyl dehydrogenase: ACH24_00555; pyruvate dehydrogenase E2 component (dihydrolipoyllysine-residue acetyltransferase): aceF (ACH24_00550).
Succinate semialdehyde <=> Succinate. Succinate semialdehyde + NAD+ + H2O <=> Succinate + NADH + H+ (R00713, EC 1.2.1.16). Catalysed by succinate-semialdehyde dehydrogenase / glutarate-semialdehyde dehydrogenase: gabD.
Succinate semialdehyde <=> Succinate. Succinate semialdehyde + NADP+ + H2O <=> Succinate + NADPH + H+ (R00714, EC 1.2.1.16, 1.2.1.79). Catalysed by succinate-semialdehyde dehydrogenase / glutarate-semialdehyde dehydrogenase: gabD.
2-Oxoglutarate <=> Succinyl-CoA. 2-Oxoglutarate + CoA + NAD+ <=> Succinyl-CoA + CO2 + NADH + H+ (R08549, EC 1.2.1.105). Catalysed by 2-oxoglutarate dehydrogenase E1 component: ACH24_06730; dihydrolipoyl dehydrogenase: ACH24_00555; 2-oxoglutarate dehydrogenase E2 component (dihydrolipoamide succinyltransferase): ACH24_06735.
L-Glutamate <=> L-Glutamyl-tRNA(Glu). tRNA(Glu) + L-Glutamate + ATP <=> L-Glutamyl-tRNA(Glu) + Diphosphate + AMP (R05578, EC 6.1.1.17). Catalysed by glutamyl-tRNA synthetase: ACH24_05420.
L-Glutamyl-tRNA(Glu) <=> (S)-4-Amino-5-oxopentanoate. L-Glutamyl-tRNA(Glu) + NADPH + H+ <=> (S)-4-Amino-5-oxopentanoate + tRNA(Glu) + NADP+ (R04109, EC 1.2.1.70). Catalysed by glutamyl-tRNA reductase: ACH24_00335.
(S)-4-Amino-5-oxopentanoate <=> 5-Aminolevulinate. 5-Aminolevulinate <=> (S)-4-Amino-5-oxopentanoate (R02272, EC 5.4.3.8). Catalysed by glutamate-1-semialdehyde 2,1-aminomutase: ACH24_03380.
5-Aminolevulinate <=> Porphobilinogen. 2 5-Aminolevulinate <=> Porphobilinogen + 2 H2O (R00036, EC 4.2.1.24). Catalysed by porphobilinogen synthase: ACH24_01690.
Porphobilinogen <=> Hydroxymethylbilane. 4 Porphobilinogen + H2O <=> Hydroxymethylbilane + 4 Ammonia (R00084, EC 2.5.1.61). Catalysed by hydroxymethylbilane synthase: ACH24_05800.
Hydroxymethylbilane <=> Uroporphyrinogen III. Hydroxymethylbilane <=> Uroporphyrinogen III + H2O (R03165, EC 4.2.1.75). Catalysed by uroporphyrinogen-III synthase: ACH24_01065.
3-Phospho-D-glycerate <=> 3-Phosphonooxypyruvate. 3-Phospho-D-glycerate + NAD+ <=> 3-Phosphonooxypyruvate + NADH + H+ (R01513, EC 1.1.1.95). Catalysed by D-3-phosphoglycerate dehydrogenase / 2-oxoglutarate reductase: ACH24_04225.
D-Ribose 5-phosphate <=> 5-Phospho-alpha-D-ribose 1-diphosphate. ATP + D-Ribose 5-phosphate <=> AMP + 5-Phospho-alpha-D-ribose 1-diphosphate (R01049, EC 2.7.6.1). Catalysed by ribose-phosphate pyrophosphokinase: ACH24_03525.
L-Serine <=> 5,10-Methylenetetrahydromethanopterin. L-Serine + 5,6,7,8-Tetrahydromethanopterin <=> 5,10-Methylenetetrahydromethanopterin + Glycine + H2O (R09099, EC 2.1.2.1). Catalysed by glycine hydroxymethyltransferase: glyA.
2-Phospho-D-glycerate <=> 3-Phospho-D-glycerate (R01518, EC 5.4.2.12). Catalysed by 2,3-bisphosphoglycerate-independent phosphoglycerate mutase: ACH24_03120.
alpha-D-Glucose 6-phosphate <=> beta-D-Fructose 6-phosphate (R02740, EC 5.3.1.9). Catalysed by glucose-6-phosphate isomerase: pgi.
Ammonia <=> L-Glutamine. ATP + L-Glutamate + Ammonia <=> ADP + Orthophosphate + L-Glutamine (R00253, EC 6.3.1.2). Catalysed by glutamine synthetase: ACH24_05650.
Thiosulfate <=> Sulfite. Thiosulfate + Cyanide ion <=> Sulfite + Thiocyanate (R01931, EC 2.8.1.1). Catalysed by thiosulfate/3-mercaptopyruvate sulfurtransferase: ACH24_05865.
D-Glucose 1-phosphate <=> UDP-glucose. UTP + D-Glucose 1-phosphate <=> Diphosphate + UDP-glucose (R00289, EC 2.7.7.9). Catalysed by UTP--glucose-1-phosphate uridylyltransferase: ACH24_02385.
O-Phospho-L-serine <=> L-Serine. O-Phospho-L-serine + H2O <=> L-Serine + Orthophosphate (R00582, EC 3.1.3.3). Catalysed by phosphoserine phosphatase: ACH24_02965.
D-Fructose 1-phosphate <=> Glycerone phosphate. D-Fructose 1-phosphate <=> Glycerone phosphate + D-Glyceraldehyde (R02568, EC 4.1.2.13). Catalysed by fructose-bisphosphate aldolase, class II: ACH24_01265.
beta-D-Glucose <=> beta-D-Glucose 6-phosphate. ATP + beta-D-Glucose <=> ADP + beta-D-Glucose 6-phosphate (R01600, EC 2.7.1.2). Catalysed by glucokinase: ACH24_04525.
alpha-D-Glucose <=> alpha-D-Glucose 6-phosphate. ATP + alpha-D-Glucose <=> ADP + alpha-D-Glucose 6-phosphate (R01786, EC 2.7.1.2). Catalysed by glucokinase: ACH24_04525.
D-Glucose 1-phosphate <=> alpha-D-Glucose 6-phosphate (R00959, EC 5.4.2.2). Catalysed by phosphoglucomutase: ACH24_01535.
O-Phospho-L-serine <=> 3-Phosphonooxypyruvate. O-Phospho-L-serine + 2-Oxoglutarate <=> 3-Phosphonooxypyruvate + L-Glutamate (R04173, EC 2.6.1.52). Catalysed by phosphoserine aminotransferase: ACH24_02570.

The pathway described above: Microbial metabolism in diverse environments - Francisella persica
KEGG pathway fper01120
Class: Pathway map

## Modules complete in this genome
Pentose phosphate pathway, non-oxidative phase, fructose-6P => ribose-5P (M00007)
Phosphate acetyltransferase-acetate kinase pathway, acetyl-CoA => acetate (M00579)
